Folate biosynthesis in an organism or community that the file does not name
Subsystem of ZS_bin_23_pep (JianfengLiu1/Biohydrogen_GEMs_iMeta), a genome-scale metabolic model of an organism or community that the file does not name. It holds 3 reactions and 2 genes.
The model file names no subsystems; reactions are grouped by the subsystem or pathway that their identifiers have in BiGG, VMH, KEGG or MetaCyc, so a group may be only a fragment of its pathway.

reaction | equation | compartment | EC | gene rule | PMID
DACL | 4-aminobenzoate-glutamate + H2O + H+ ⇌ 4-Aminobenzoate + D-Glutamate | cytosol | - | - | -
Dihydropteroate synthase | 2 Amino 4 hydroxy 6 hydroxymethyl 7 8 dihydropteridine + 4-Aminobenzoate → Dihydropteroate + H2O | cytosol | - | ZS_bin_23_GM000113 | -
Dihydroneopterin aldolase | Dihydroneopterin → 2 Amino 4 hydroxy 6 hydroxymethyl 7 8 dihydropteridine + Glycolaldehyde | cytosol | - | ZS_bin_23_GM000114 | -